GCA_900537995.1 (dienerlab/2026_strain_course): indole-3-acetate biosynthesis III (bacteria)
Organism: an organism or community that the file does not name
8 reactions and 1 gene.

- H2O + Acetamide → NH3 + Acetate in the cytosol. Acetamide amidohydrolase (EC 3.5.1.4), encoded by LR027880_1_1340.
- H2O + H+ + 2-Phenylacetamide → NH3 + PACT in the cytosol. 2-phenylacetamide amidohydrolase (EC 3.5.1.4), encoded by LR027880_1_1340.
- H2O + Indole-3-acetamide → NH3 + Indoleacetate in the cytosol. Indole-3-acetamide amidohydrolase (EC 3.5.1.4), encoded by LR027880_1_1340.
- H2O + 4-Guanidinobutanamide → NH3 + 4-Guanidinobutanoate in the cytosol. 4-Guanidinobutanamide amidohydrolase (EC 3.5.1.4), encoded by LR027880_1_1340.
- H2O + Acrylamide → NH3 + Acrylate in the cytosol. AMID5 (EC 3.5.1.4), encoded by LR027880_1_1340.
- H2O + Benzamide → NH3 + Benzoate in the cytosol. Acylamide aminohydrolase (EC 3.5.1.4), encoded by LR027880_1_1340.
- H2O + Monocarboxylic acid amide → NH3 + Carboxylic acid in the cytosol. Monocarboxylic acid amide amidohydrolase (EC 3.5.1.4), encoded by LR027880_1_1340.
- H2O + Nicotinamide → NH3 + Niacin in the cytosol. Nicotinamidase (EC 3.5.1.4), encoded by LR027880_1_1340.